Vitamin B12 metabolism in Escherichia coli KTE103
Subsystem of AGORA2 Escherichia coli KTE103, a genome-scale metabolic model of Escherichia coli KTE103, version 2.01. It holds 21 reactions and 14 genes.

reaction | equation | compartment | EC | gene rule | PMID
ADCOBASr: adenosylcobinamide amidohydrolase | adenosyl-cobyric acid + 1-Aminopropan-2-ol <=> Adenosyl cobinamide + H2O | cytosol | 3.5.1.90 | WP_001300506.1 | -
ADOCBIK: Adenosyl cobinamide kinase | Adenosyl cobinamide + ATP => Adenosyl cobinamide phosphate + ADP + H+ | cytosol | 2.7.1.156 | A1WQ_RS10715 or (WP_000951777.1 or A1WQ_RS20600) | -
ACBIPGT: Adenosyl cobinamide phosphate guanyltransferase | Adenosyl cobinamide phosphate + GTP + H+ => Adenosine-GDP-cobinamide + Diphosphate | cytosol | 2.7.1.156 | 1182702.3.2898_35.peg | -
ADOCBLS: Adenosylcobalamin 5-phosphate synthase | Adenosine-GDP-cobinamide + N1-(alpha-D-ribosyl)-5,6-dimethylbenzimidazole => Adenosylcobalamin + GMP + H+ | cytosol | 3.1.3.73 | 1182702.3.2897_37.peg | -
CBLAT: cob(I)alamin adenosyltransferase | ATP + Cob(I)alamin + H+ <=> Adenosylcobalamin + triphosphate(5-) | cytosol | 2.5.1.17 | - | -
CBIAT: Cobinamide adenyltransferase | ATP + Cobinamide + H+ <=> Adenosyl cobinamide + triphosphate(5-) | cytosol | 2.5.1.17 | A1WQ_RS14460 | -
ADOCBIK2: Adenosyl cobinamide kinase (GTP) | Adenosyl cobinamide + GTP => Adenosyl cobinamide phosphate + GDP + H+ | cytosol | 2.7.1.156 | A1WQ_RS10715 or (A1WQ_RS20600 or WP_000951777.1) | -
ADCPS1: adenosylcobinamide-phosphate synthase | adenosyl-cobyric acid + 1-Aminopropan-2-ol + ATP => Adenosyl cobinamide + ADP + H+ + phosphate | cytosol | 6.3.1.10 | 1182702.3.1856.peg | -
ADCPS2: adenosylcobinamide-phosphate synthase | adenosyl-cobyric acid + D-1-Aminopropan-2-ol O-phosphate + ATP => Adenosyl cobinamide phosphate + ADP + H+ + phosphate | cytosol | 6.3.1.10 | 1182702.3.1856.peg | -
CPC4MT: precorrin-4 C11-methyltransferase | S-Adenosyl-L-methionine + cobalt-precorrin 4 => S-Adenosyl-L-homocysteine + cobalt-precorrin 5 + H+ | cytosol | 2.1.1.133 | - | -
P1CM: S adenosyl L methionine precorrin 1 C methyltransferase | S-Adenosyl-L-methionine + Precorrin 1 <=> S-Adenosyl-L-homocysteine + dihydrosirohydrochlorin | cytosol | - | A1WQ_RS03300 | -
UPP3MT3: S adenosyl L methionine uroporphyrinogen III C methyltransferase | S-Adenosyl-L-methionine + Uroporphyrinogen III <=> S-Adenosyl-L-homocysteine + H+ + Precorrin 1 | cytosol | - | A1WQ_RS03300 | -
SHCHD2: sirohydrochlorin dehydrogenase (NAD) | dihydrosirohydrochlorin + NAD+ => H+ + NADH + sirohydrochlorin | cytosol | 1.3.1.76, 2.1.1.107 | 1182702.3.4506_1.peg or 1182702.3.4506_1.peg | -
SHCHF: sirohydrochlorin ferrochelatase | Fe2+ + sirohydrochlorin => 3 H+ + Siroheme | cytosol | 2.1.1.107, 1.3.1.76, 4.99.1.4 | A1WQ_RS03300 | -
CPC5MT: precorrin-5 C1-methyltransferase | S-Adenosyl-L-methionine + cobalt-precorrin 5 + H2O => Acetaldehyde + S-Adenosyl-L-homocysteine + cobalt-precorrin 6 + H+ | cytosol | 2.1.1.- | - | -
CPPPGO2: Oxygen Independent coproporphyrinogen-III oxidase | 2 S-Adenosyl-L-methionine + Coproporphyrinogen III => 2 CO2 + 2 5-Deoxyadenosine + 2 L-methionine + Protoporphyrinogen IX | cytosol | 1.3.99.22 | A1WQ_RS00865 | -
PPPGO3: protoporphyrinogen oxidase (anaerobic) | 3 Fumarate + Protoporphyrinogen IX => Protoporphyrin + 3 Succinate | cytosol | 1.3.3.4 | A1WQ_RS00945 | -
CYRDAR: cob(II)yrinic acid a,c-diamide reductase | 2 Cob(II)yrinate a,c diamide + NADH => 2 Cob(I)yrinate a,c diamide + H+ + NAD+ | cytosol | 1.16.8.1 | - | -
CYRDAAT: cob(I)yrinic acid a,c-diamide adenosyltransferase | ATP + Cob(I)yrinate a,c diamide + H+ => Adenosyl cobyrinate diamide + triphosphate(5-) | cytosol | 2.5.1.17 | 1182702.3.2103_31.peg | -
LTHRK: L threonine kinase | ATP + L-threonine => ADP + H+ + L-Threonine O-3-phosphate | cytosol | 2.7.1.177 | - | -
RZ5PP: alpha-ribazole 5-phosphate phosphatase | N1-(5-Phospho-alpha-D-ribosyl)-5,6-dimethylbenzimidazole + H2O => phosphate + N1-(alpha-D-ribosyl)-5,6-dimethylbenzimidazole | cytosol | 3.1.3.- | A1WQ_RS17835 | -

Genes: 1182702.3.2898_35.peg, WP_001300506.1, 1182702.3.1856.peg, A1WQ_RS10715, WP_000951777.1, A1WQ_RS20600, 1182702.3.2897_37.peg, A1WQ_RS14460, A1WQ_RS00865, 1182702.3.2103_31.peg, A1WQ_RS03300, A1WQ_RS00945, A1WQ_RS17835, 1182702.3.4506_1.peg